One subsystem of Path2Models BMID000000142283, a genome-scale metabolic model of Microcoleus sp. PCC 7113: 1 reaction and 2 genes.
The model assigns no subsystems; reactions are grouped by the KEGG pathway of their KEGG reaction, so a group may be only a fragment of its pathway. Arrows are two-way because the pipeline did not curate directions.

1. ATP:D-glucose 6-phosphotransferase, EC 2.7.1.1, 2.7.1.2
   H(+) + beta-D-glucose 6-phosphate(2-) + ADP ⇌ ATP + D-glucopyranose  (intracellular)
   Genes: Mic7113_5046 or Mic7113_6250

Subsystem: Butirosin and neomycin biosynthesis